A KEGG organism pathway
Organism: Streptococcus pneumoniae TCH8431/19A (serotype 19A) (Prokaryotes > Bacteria > Bacilli > Streptococcus)
Projected from a reference pathway through KEGG orthologs, so not all of it need apply to this organism.
Only part of this genome's gene assignments is listed here.

Reactions
2-Phosphoglycolate => Glycolate. 2-Phosphoglycolate + H2O <=> Glycolate + Orthophosphate (R01334, EC 3.1.3.18). Catalysed by phosphoglycolate phosphatase: HMPREF0837_10393.
Glycine => L-Serine. 5,10-Methylenetetrahydrofolate + Glycine + H2O <=> Tetrahydrofolate + L-Serine (R00945, EC 2.1.2.1). Catalysed by glycine hydroxymethyltransferase: glyA (HMPREF0837_11454).
Glycine => Ammonia. Glycine + Tetrahydrofolate + NAD+ <=> 5,10-Methylenetetrahydrofolate + Ammonia + CO2 + NADH + H+ (R01221, EC 1.4.1.27). Catalysed by dihydrolipoyl dehydrogenase: lpdA (HMPREF0837_11334).
L-Glutamate => L-Glutamine. ATP + L-Glutamate + Ammonia <=> ADP + Orthophosphate + L-Glutamine (R00253, EC 6.3.1.2). Catalysed by glutamine synthetase: glnA (HMPREF0837_10797).
D-Glycerate => 2-Phospho-D-glycerate. D-Glycerate + ATP <=> 2-Phospho-D-glycerate + ADP (R08572, EC 2.7.1.165). Catalysed by glycerate 2-kinase: HMPREF0837_11353.
4-Hydroxy-2-oxoglutarate <=> Pyruvate + Glyoxylate (R00470, EC 4.1.3.42). Catalysed by 2-dehydro-3-deoxyphosphogluconate aldolase / (4S)-4-hydroxy-2-oxoglutarate aldolase: eda (HMPREF0837_10620).

The pathway described above: Glyoxylate and dicarboxylate metabolism - Streptococcus pneumoniae TCH8431/19A (serotype 19A)
KEGG pathway snc00630
Class: Metabolism > Carbohydrate metabolism
